Pentose and glucuronate interconversions - Janthinobacterium sp. B9-8
KEGG pathway jab00040
Organism: Janthinobacterium sp. B9-8 (Prokaryotes > Bacteria > Betaproteobacteria > Janthinobacterium)
Genes are placed on KEGG's reference pathway by orthology. The organism may not use every step.
Class: Metabolism > Carbohydrate metabolism

[Reactions]
UDP-glucose <=> UDP-glucuronate. UDP-glucose + H2O + 2 NAD+ <=> UDP-glucuronate + 2 NADH + 2 H+ (R00286, EC 1.1.1.22). Catalysed by UDPglucose 6-dehydrogenase: VN23_20540.
D-Glucose 1-phosphate => UDP-glucose. UTP + D-Glucose 1-phosphate <=> Diphosphate + UDP-glucose (R00289, EC 2.7.7.9). Catalysed by UTP--glucose-1-phosphate uridylyltransferase: VN23_03220.
D-Ribulose 5-phosphate <=> D-Xylulose 5-phosphate (R01529, EC 5.1.3.1). Catalysed by ribulose-phosphate 3-epimerase: VN23_05795.
